Ethylbenzene degradation in Herminiimonas arsenicoxydans
Subsystem of Path2Models BMID000000141491, a genome-scale metabolic model of Herminiimonas arsenicoxydans. It holds 1 reaction and 1 gene.
The model assigns no subsystems; reactions are grouped by the KEGG pathway of their KEGG reaction, so a group may be only a fragment of its pathway. Arrows are two-way because the pipeline did not curate directions.

1. R05506 (MNXR59866_i), EC 2.3.1.-, 2.3.1.16
   CoA + 3-oxo-3-phenylpropionyl-CoA ⇌ acetyl-CoA(4-) + benzoyl-CoA  (intracellular)
   Genes: HEAR2836